One subsystem of blankName (bsc-life/mteapy), a genome-scale metabolic model of Homo sapiens: 23 reactions and 32 genes.

reaction | equation | compartment | EC | gene rule | PMID
ATP:D-glyceraldehyde 3-phosphotransferase | ATP + glyceraldehyde => ADP + D-glyceraldehyde 3-phosphate + H+ | cytosol | 2.7.1.28 | - | 12125098
D-Glucitol:NAD+ 2-oxidoreductase | D-glucitol + NAD+ <=> fructose + H+ + NADH | cytosol | 1.1.1.14 | SORD | -
ATP:D-fructose 1-phosphotransferase | ATP + fructose => ADP + fructose-1-phosphate + H+ | cytosol | 2.7.1.3 | KHK | 2996495, 7833921
MAR04318 | ATP + fructose => ADP + fructose-3-phosphate + H+ | cytosol | 2.7.1.- | FAM20B or FN3KRP or NOL9 or FN3K or FGGY | -
ATP:D-fructose 6-phosphotransferase | ATP + fructose => ADP + fructose-6-phosphate + H+ | cytosol | 2.7.1.1 | HKDC1 or HK1 or HK2 or HK3 | 16906315, 7061426, 7150652, 8717435
MAR04297 | ATP + fructose-6-phosphate => ADP + fructose-2,6-bisphosphate + H+ | cytosol | 2.7.1.105 | PFKFB4 or PFKFB2 or PFKFB1 or PFKFB3 | 7506254, 7688733
beta-D-fructose-2,6-bisphosphate 2-phosphohydrolase | fructose-2,6-bisphosphate + H2O => fructose-6-phosphate + Pi | cytosol | 3.1.3.46, 3.1.3.11 | TIGAR or PFKFB4 or PFKFB2 or PFKFB1 or PFKFB3 | 11245921, 12379646, 15170386, 15581487, 16316985, 2837207
D-mannose-6-phosphate aldose-ketose-isomerase | fructose-6-phosphate <=> mannose-6-phosphate | cytosol | 5.3.1.8 | MPI | 10571009, 12231825, 15033941, 2085314, 7702210, 8381960
D-mannose 6-phosphate 1,6-phosphomutase | mannose-6-phosphate => mannose-1-phosphate | cytosol | 5.4.2.8 | POLR3H or PMM1 or PMM2 | 10593562, 12889654, 15361947
MAR04320 | ATP + mannose-1-phosphate => ADP + D-mannose-1,6-bisphosphate + H+ | cytosol | 2.7.1.- | FAM20B or FN3KRP or NOL9 or FN3K or FGGY | 10085245
GDP:D-mannose-1-phosphate guanylyltransferase | GDP + H+ + mannose-1-phosphate => GDP-mannose + Pi | cytosol | 2.7.7.22, 2.7.7.13 | RNF123 or GMPPB | 13876695
GDP-alpha-D-mannose 4,6-hydro-lyase (GDP-4-dehydro-alpha-D-rhamnose-forming) | GDP-mannose => GDP-4-dehydro-6-deoxy-D-mannose + H2O | cytosol | 4.2.1.47 | GMDS | 9893952
GDP-L-fucose:NADP+ 4-oxidoreductase (3,5-epimerizing) | GDP-4-dehydro-6-deoxy-D-mannose + H+ + NADH => GDP-L-fucose + NAD+ | cytosol | 1.1.1.271 | GFUS | 10410995, 2428310, 9603974
GDP-L-fucose:NADP+ 4-oxidoreductase (3,5-epimerizing) | GDP-4-dehydro-6-deoxy-D-mannose + H+ + NADPH => GDP-L-fucose + NADP+ | cytosol | 1.1.1.271 | GFUS | -
GTP:alpha-D-mannose-1-phosphate guanylyltransferase | GTP + H+ + mannose-1-phosphate => GDP-mannose + PPi | cytosol | 2.7.7.13 | GMPPB | 10025667, 8549746, 9451026
D-Glucitol:NADP+ 1-oxidoreductase | D-glucitol + NADP+ <=> glucose + H+ + NADPH | cytosol | 1.1.1.21 | AKR1B1 or AKR1B10 | -
Aldehyde Reductase | D-glucitol + NAD+ <=> glucose + H+ + NADH | cytosol | 1.1.1.21 | - | 9537432
MAR04317 | ATP + D-glucitol => ADP + H+ + sorbitol-3-phosphate | cytosol | 2.7.1.- | FAM20B or FN3KRP or NOL9 or FN3K or FGGY | 2211634
D-fructose 1-phosphate D-glyceraldehyde-3-phosphate-lyase | DHAP + glyceraldehyde => fructose-1-phosphate | cytosol | 4.1.2.13 | ALDOC or ALDOB or ALDOA | 5114731, 5655259, 6054986
ATP:6-deoxy-L-galactose 1-phosphotransferase | 6-deoxy-L-galactose + ATP <=> ADP + H+ + L-fucose-1-phosphate | cytosol | 2.7.1.52 | FCSK | 12056818, 12413479
GTP:beta-L-fucose-1-phosphate guanylyltransferase | GTP + H+ + L-fucose-1-phosphate => GDP-L-fucose + PPi | cytosol | 2.7.7.30 | TNNI3K or FPGT | 5646162, 6251080
L-fucose aldose-ketose-isomerase | 6-deoxy-L-galactose => L-fuculose | cytosol | 5.3.1.25 | - | 457669, 5050937
ATP:D-mannose 6-phosphotransferase | ATP + mannose => ADP + H+ + mannose-6-phosphate | cytosol | 2.7.1.1 | HKDC1 or HK1 or HK2 or HK3 | 16906315, 7061426, 7150652, 8717435

Genes: PFKFB4, PFKFB2, PFKFB1, PFKFB3, KHK, SORD, AKR1B1, AKR1B10, FAM20B, FN3KRP, NOL9, FN3K, FGGY, HKDC1, HK1, HK2, HK3, ALDOC, ALDOB, ALDOA, MPI, POLR3H, PMM1, PMM2, RNF123, GMPPB, GMDS, GFUS, TNNI3K, FPGT, FCSK, TIGAR

Subsystem: Fructose and mannose metabolism